Starch and sucrose metabolism in Bifidobacterium mongoliense DSM 21395
Subsystem of AGORA2 Bifidobacterium mongoliense DSM 21395, a genome-scale metabolic model of Bifidobacterium mongoliense DSM 21395, version 2.01. It holds 25 reactions and 17 genes.

1. Alpha-Amylase, Extracellular (Strch1 -> Strch2)
   8 Water + starch, structure 1 (1,6-{7[1,4-Glc], 4[1,4-Glc]}) -> 8 D-glucose + starch, structure 2 (1,6-{2[1,4-Glc], [1,4-Glc]})  (extracellular space)

2. Oligo-1, 6-Glucosidase (Strch2 ->Strch3), Extracellular
   Water + starch, structure 2 (1,6-{2[1,4-Glc], [1,4-Glc]}) -> D-glucose + Maltose  (extracellular space)

3. Alpha-Amylase, Extracellular (Glygn2 -> Glygn4)
   glycogen, structure 2 (glycogenin-1,6-{7[1,4-Glc], 4[1,4-Glc]}) + 8 Water -> 8 D-glucose + glycogen, structure 4 (glycogenin-1,6-{2[1,4-Glc], [1,4-Glc]})  (extracellular space)

4. Oligo-1, 6-Glucosidase (Glygn4 -> Glygn5), Extracellular
   glycogen, structure 4 (glycogenin-1,6-{2[1,4-Glc], [1,4-Glc]}) + Water -> D-glucose + glycogen, structure 5 (glycogenin-2[1,4-Glc])  (extracellular space)

5. Glucoamylase, Extracellular (Glygn5 -> Malt)
   glycogen, structure 5 (glycogenin-2[1,4-Glc]) + Water -> Tyr-194 of apo-glycogenin protein (primer for glycogen synthesis) + Maltose  (extracellular space)

6. 1,4-beta-D-Glucan glucohydrolase, EC 3.2.1.21
   cellobiose + Water -> 2 D-glucose  (cytosol)
   Genes: g.239961.CDS.564 or g.239961.CDS.122 or g.239961.CDS.301 or g.239961.CDS.712 or g.239961.CDS.760 or g.239961.CDS.230

7. beta-glucosidase (methyl-alpha-D-glucoside), EC 3.2.1.21
   Water + alpha-Methyl-D-glucoside <-> D-glucose + methanol  (cytosol)
   Genes: g.239961.CDS.122 or g.239961.CDS.564 or g.239961.CDS.760 or g.239961.CDS.712 or g.239961.CDS.230 or g.239961.CDS.301

8. beta-glucosidase, EC 3.2.1.21
   Water + beta-Methylglucoside <-> D-glucose + methanol  (cytosol)
   Genes: g.239961.CDS.122 or g.239961.CDS.564 or g.239961.CDS.301 or g.239961.CDS.712 or g.239961.CDS.760 or g.239961.CDS.230

9. Maltodextrin glucosidase (dextrin), EC 3.2.1.20
   Dextrin + 5 Water -> 6 D-glucose  (cytosol)
   Genes: g.239961.CDS.605 or g.239961.CDS.226 or g.239961.CDS.435

10. beta-fructofuranosidase, EC 3.2.1.26
   Water + Sucrose 6-phosphate -> D-Fructose + D-Glucose 6-phosphate  (cytosol)
   Genes: g.239961.CDS.1139 or g.239961.CDS.1456

11. alpha,alpha-trehalose-phosphate synthase (UDP-forming), EC 2.4.1.15
   D-Glucose 6-phosphate + UDPglucose -> proton + alpha,alpha-Trehalose 6-phosphate + UDP  (cytosol)
   Genes: g.239961.CDS.748

12. glycogen phosphorylase
   Glycogen + hydrogenphosphate -> D-Glucose 1-phosphate  (cytosol)
   Genes: g.239961.CDS.566

13. Isomaltose 6-alpha-D-glucanohydrolase, EC 3.2.1.10
   Water + Isomaltose, Brachiose -> 2 D-glucose  (cytosol)
   Genes: g.239961.CDS.435 or g.239961.CDS.226 or g.239961.CDS.605

14. maltose-6-phosphate hydrolase, EC 3.2.1.122
   Water + Maltose 6-phosphate -> D-Glucose 6-phosphate + D-glucose  (cytosol)

15. maltose trehalose isomerase, EC 5.4.99.16
   Trehalose <-> Maltose  (cytosol)
   Genes: g.239961.CDS.537

16. Amylomaltase (maltotriose), EC 2.4.1.25
   Maltose + maltotriose -> D-glucose + Maltotetraose  (cytosol)
   Genes: g.239961.CDS.1671

17. Amylomaltase (maltotetraose), EC 2.4.1.25
   Maltose + Maltotetraose -> D-glucose + maltopentaose  (cytosol)
   Genes: g.239961.CDS.1671

18. Amylomaltase (maltopentaose), EC 2.4.1.25
   Maltose + maltopentaose -> D-glucose + Maltohexaose  (cytosol)
   Genes: g.239961.CDS.1671

19. Amylomaltase (maltohexaose), EC 2.4.1.25
   Maltose + Maltohexaose -> D-glucose + maltoheptaose  (cytosol)
   Genes: g.239961.CDS.1671

20. Maltodextrin glucosidase (maltoheptaose), EC 3.2.1.1
   Water + maltoheptaose -> D-glucose + Maltohexaose  (cytosol)
   Genes: g.239961.CDS.605 or g.239961.CDS.226 or g.239961.CDS.435

21. Maltodextrin glucosidase (maltohexaose), EC 3.2.1.1
   Water + Maltohexaose -> D-glucose + maltopentaose  (cytosol)
   Genes: g.239961.CDS.226 or g.239961.CDS.435 or g.239961.CDS.605

22. Maltodextrin glucosidase (maltopentaose), EC 3.2.1.1
   Water + maltopentaose -> D-glucose + Maltotetraose  (cytosol)
   Genes: g.239961.CDS.605 or g.239961.CDS.435 or g.239961.CDS.226

23. Maltodextrin glucosidase (maltotetraose), EC 3.2.1.1
   Water + Maltotetraose -> D-glucose + maltotriose  (cytosol)
   Genes: g.239961.CDS.435 or g.239961.CDS.226 or g.239961.CDS.605

24. Maltodextrin Glucosidase (Maltotriose), EC 3.2.1.20
   Water + maltotriose -> D-glucose + Maltose  (cytosol)
   Genes: g.239961.CDS.435 or g.239961.CDS.226 or g.239961.CDS.605

25. Alpha-Glucosidase, EC 3.2.1.20
   Water + Maltose -> 2 D-glucose  (cytosol)
   Genes: (g.239961.CDS.435 or g.239961.CDS.226 or g.239961.CDS.605) or g.239961.CDS.72 or g.239961.CDS.379